AGORA2 Lachnospira multipara MC2003: Phenylalanine metabolism
Organism: Lachnospira multipara MC2003
11 reactions and 10 genes.
Reactions are grouped by the subsystem they have in other AGORA2 strains.

1. 3-deoxy-D-arabino-heptulosonate 7-phosphate synthetase (DDPA), EC 4.1.2.15
   D-Erythrose 4-phosphate + H2O + Phosphoenolpyruvate => 2-Dehydro-3-deoxy-D-arabino-heptonate 7-phosphate + phosphate  (cytoplasm)
   Genes: unknown gene and T520_RS0104015 and unknown gene

2. 3-dehydroquinate synthase (DHQS), EC 4.2.3.4
   2-Dehydro-3-deoxy-D-arabino-heptonate 7-phosphate => 3-Dehydroquinate + phosphate  (cytoplasm)
   Genes: T520_RS0104175

3. 3-dehydroquinate dehydratase, irreversible (DHQTi), EC 4.2.1.10
   3-Dehydroquinate => 3-Dehydroshikimate + H2O  (cytoplasm)
   Genes: T520_RS0103010

4. shikimate dehydrogenase (SHK3Dr), EC 1.1.1.25
   3-Dehydroshikimate + H+ + NADPH <=> NADP+ + Shikimate  (cytoplasm)

5. shikimate kinase (SHKK), EC 2.7.1.71
   ATP + Shikimate => ADP + H+ + Shikimate 5-phosphate  (cytoplasm)
   Genes: T520_RS0107270

6. 3-phosphoshikimate 1-carboxyvinyltransferase (PSCVT), EC 2.5.1.19
   Phosphoenolpyruvate + Shikimate 5-phosphate <=> 5-O-(1-Carboxyvinyl)-3-phosphoshikimate + phosphate  (cytoplasm)
   Genes: T520_RS0101165

7. chorismate synthase (CHORS), EC 4.2.3.5
   5-O-(1-Carboxyvinyl)-3-phosphoshikimate => chorismate + phosphate  (cytoplasm)
   Genes: T520_RS0105300

8. 4-hydroxy-2-oxopentanoate aldolase (HOPNTAL), EC 4.1.3.39
   4-Hydroxy-2-oxopentanoate => Acetaldehyde + Pyruvate  (cytoplasm)
   Genes: T520_RS0100280

9. L-arogenate:2-oxoglutarate aminotransferase (LARGNAT), EC 2.6.1.57
   L-Arogenate + Oxaloacetate <=> L-aspartate + Prephenate  (cytoplasm)
   Genes: T520_RS0108885

10. prephenate dehydratase (PPNDH), EC 4.2.1.51
   H+ + Prephenate => CO2 + H2O + keto-phenylpyruvate  (cytoplasm)
   Genes: T520_RS0109950

11. Phenylalanine Transaminase (PHETA1), EC 2.6.1.1, 2.6.1.42, 2.6.1.5, 2.6.1.57, 2.6.1.58, 2.6.1.9
   2-Oxoglutarate + L-phenylalanine <=> L-glutamate + keto-phenylpyruvate  (cytoplasm)
   Genes: T520_RS0108885 or (T520_RS0108890 and unknown gene)

Genes: T520_RS0105300, T520_RS0104015, T520_RS0104175, T520_RS0103010, T520_RS0100280, T520_RS0108885, T520_RS0108890, T520_RS0109950, T520_RS0101165, T520_RS0107270